EMBL GEMs Corynebacterium durum F0235: Alternate Carbon Metabolism
Organism: Corynebacterium durum F0235
57 reactions and 45 genes.
The model file names no subsystems; reactions are grouped by the subsystem or pathway that their identifiers have in BiGG, VMH, KEGG or MetaCyc, so a group may be only a fragment of its pathway.

- D-Glyceraldehyde + H+ + Nicotinamide adenine dinucleotide - reduced <-> Glycerol + Nicotinamide adenine dinucleotide in the cytosol. Alcohol dehydrogenase (glycerol) (EC 1.1.1.72), no gene assigned.
- ATP + Glycerol -> ADP + Glycerol 3-phosphate + H+ in the cytosol. Glycerol kinase (EC 2.7.1.30), encoded by WP_051033912.1.
- Glycerol 3-phosphate + H2O -> Glycerol + Phosphate in the cytosol. Glycerol-3-phosphatase (EC 3.1.3.21), encoded by CDUR_RS12300 or WP_006063775.1.
- H2O + Nicotinamide adenine dinucleotide phosphate + Propanal -> 2 H+ + Nicotinamide adenine dinucleotide phosphate - reduced + Propionate (n-C3:0) in the cytosol. Aldehyde dehydrogenase (propanal, NADP), encoded by WP_006062285.1.
- ATP + Coenzyme A + Propionate (n-C3:0) -> ADP + Phosphate + Propanoyl-CoA in the cytosol. Acetate-CoA ligase (ADP-forming) (EC 6.2.1.13), no gene assigned.
- Propanoyl-CoA + Succinate -> Propionate (n-C3:0) + Succinyl-CoA in the cytosol. Propanoyl-CoA: succinate CoA-transferase (EC 2.8.3.1), encoded by WP_040359091.1.
- ADP + Propanoyl phosphate <-> ATP + Propionate (n-C3:0) in the cytosol. Propionate kinase (EC 2.7.2.15), no gene assigned.
- Succinyl-CoA -> (R)-Methylmalonyl-CoA in the cytosol. Methylmalonyl-CoA mutase (EC 5.4.99.2), encoded by WP_006063360.1 and scpA.
- (R)-Methylmalonyl-CoA <-> (S)-Methylmalonyl-CoA in the cytosol. Methylmalonyl-CoA epimerase (EC 5.1.99.1), encoded by mce.
- H+ + (S)-Methylmalonyl-CoA -> CO2 + Propanoyl-CoA in the cytosol. Methylmalonyl-CoA decarboxylase (EC 4.1.1.9), no gene assigned.
- Phosphate + Propanoyl-CoA -> Coenzyme A + Propanoyl phosphate in the cytosol. Phosphate acetyltransferase (EC 2.3.1.8), encoded by WP_006062336.1.
- N-Acetyl-D-mannosamine 6-phosphate <-> N-Acetyl-D-glucosamine 6-phosphate in the cytosol. N-acetylmannosamine 6-phosphate epimerase (EC 5.1.3.9), encoded by WP_006063665.1.
- N-Acetyl-D-glucosamine 6-phosphate + H2O -> Acetate + D-Glucosamine 6-phosphate in the cytosol. N-acetylglucosamine-6-phosphate deacetylase (EC 3.5.1.25), encoded by WP_006063664.1.
- D-Glucosamine 6-phosphate + H2O -> D-Fructose 6-phosphate + Ammonium in the cytosol. Glucosamine-6-phosphate deaminase (EC 3.5.99.6), encoded by nagB.
- D-Fructose 6-phosphate + H2O -> D-Fructose + Phosphate in the cytosol. D-fructose 6-phosphate phosphatase, encoded by CDUR_RS12300.
- ATP + D-Fructose -> ADP + D-Fructose 6-phosphate + H+ in the cytosol. Hexokinase (D-fructose:ATP) (EC 2.7.1.4), encoded by WP_040358932.1.
- D-Mannitol 1-phosphate + Nicotinamide adenine dinucleotide <-> D-Fructose 6-phosphate + H+ + Nicotinamide adenine dinucleotide - reduced in the cytosol. Mannitol-1-phosphate 5-dehydrogenase (EC 1.1.1.17), encoded by WP_006062088.1.
- D-Mannose 6-phosphate <-> D-Fructose 6-phosphate in the cytosol. Mannose-6-phosphate isomerase (EC 5.3.1.8), encoded by WP_006062506.1.
- 2,4-Dihydroxyhept-2-enedioate -> Pyruvate + Succinic semialdehyde in the cytosol. 2,4-dihydroxyhept-2-ene-1,7-dioic acid aldolase (EC 4.1.2.52), no gene assigned.
- H2O + Sucrose 6-phosphate -> D-Fructose + D-Glucose 6-phosphate in the cytosol. Beta-fructofuranosidase (EC 3.2.1.26), encoded by WP_006061852.1 or WP_006061854.1.
- D-Glucose 1-phosphate <-> D-Glucose 6-phosphate in the cytosol. Phosphoglucomutase (EC 5.4.2.5), encoded by WP_006062971.1.
- D-Glucose 6-phosphate + UDPglucose -> H+ + Alpha,alpha'-Trehalose 6-phosphate + UDP in the cytosol. Alpha,alpha-trehalose-phosphate synthase (UDP-forming) (EC 2.4.1.15), encoded by CDUR_RS11435.
- H2O + Alpha,alpha'-Trehalose 6-phosphate -> Phosphate + Trehalose in the cytosol. Trehalose-phosphatase (EC 3.1.3.12), encoded by WP_006062410.1.
- Trehalose <-> Maltose in the cytosol. Maltose trehalose isomerase (EC 5.4.99.16), encoded by WP_006064078.1 or WP_081598680.1.
- Maltose + Maltotriose -> D-Glucose + Maltotetraose in the cytosol. Amylomaltase (maltotriose) (EC 2.4.1.25), encoded by WP_006064071.1.
- Maltose + Maltotetraose -> D-Glucose + Maltopentaose in the cytosol. Amylomaltase (maltotetraose) (EC 2.4.1.25), encoded by WP_006064071.1.
- Maltose + Maltopentaose -> D-Glucose + Maltohexaose in the cytosol. Amylomaltase (maltopentaose) (EC 2.4.1.25), encoded by WP_006064071.1.
- Maltose + Maltohexaose -> D-Glucose + Maltoheptaose in the cytosol. Amylomaltase (maltohexaose) (EC 2.4.1.25), encoded by WP_006064071.1.
- H2O + Maltoheptaose -> D-Glucose + Maltohexaose in the cytosol. Maltodextrin glucosidase (maltoheptaose) (EC 3.2.1.20), no gene assigned.
- Maltohexaose + Phosphate <-> D-Glucose 1-phosphate + Maltopentaose in the cytosol. Maltodextrin phosphorylase (maltohexaose) (EC 2.4.1.1), no gene assigned.
- Maltopentaose + Phosphate <-> D-Glucose 1-phosphate + Maltotetraose in the cytosol. Maltodextrin phosphorylase (maltopentaose) (EC 2.4.1.1), no gene assigned.
- H2O + Maltotetraose -> D-Glucose + Maltotriose in the cytosol. Maltodextrin glucosidase (maltotetraose), encoded by WP_006063625.1.
- H2O + Maltotriose -> D-Glucose + Maltose in the cytosol. Maltodextrin glucosidase (maltotriose) (EC 3.2.1.20), encoded by WP_006063625.1.
- ATP + D-Fructose 1-phosphate -> ADP + D-Fructose 1,6-bisphosphate + H+ in the cytosol. Fructose-1-phosphate kinase (EC 2.7.1.56), encoded by WP_006063603.1.
- H2O + Melibiose -> D-Galactose + D-Glucose in the cytosol. A-galactosidase (melibiose) (EC 3.2.1.22), encoded by WP_006061978.1.
- ATP + D-Galactose <-> ADP + Alpha-D-Galactose 1-phosphate + H+ in the cytosol. Galactokinase (EC 2.7.1.6), encoded by WP_040358706.1.
- ATP + D-Gluconate -> 6-Phospho-D-gluconate + ADP + H+ in the cytosol. Gluconokinase (EC 2.7.1.12), encoded by WP_006062998.1.
- H2O + Lactose -> D-Galactose + D-Glucose in the cytosol. B-galactosidase (EC 3.2.1.23), encoded by WP_006062439.1.
- ATP + Coenzyme A + Phenylacetic acid -> AMP + Phenylacetyl-CoA + Diphosphate in the cytosol. Phenylacetate-CoA ligase (EC 6.2.1.30), encoded by WP_006061602.1 or WP_006063675.1.
- 2-Phosphoglycolate + H2O -> Glycolate + Phosphate in the cytosol. Phosphoglycolate phosphatase (EC 3.1.3.18), encoded by WP_006062197.1 or WP_006063379.1 or WP_081598679.1.
- D-Mannose 1-phosphate <-> D-Mannose 6-phosphate in the cytosol. Phosphomannomutase (EC 5.4.2.8), encoded by WP_006062154.1 or WP_006062508.1 or WP_040359142.1.
- H2O + D-Mannose 6-phosphate -> D-Mannose + Phosphate in the cytosol. Mannose 6-phosphate phosphatase, encoded by CDUR_RS12300 or WP_006063281.1.
- ATP + D-Mannose -> ADP + H+ + D-Mannose 6-phosphate in the cytosol. Hexokinase (D-mannose:ATP) (EC 2.7.1.7), no gene assigned.
- H2O + Propanal + Ferredoxin (oxidized form 4:2) -> 3 H+ + Propionate (n-C3:0) + Ferredoxin (reduced form 4:2) in the cytosol. Propanal:ferredoxin oxidoreductase, no gene assigned.
- Alpha-D-Ribose 1-phosphate <-> Alpha-D-Ribose 5-phosphate in the cytosol. Phosphopentomutase (EC 5.4.2, 5.4.2.2, 5.4.2.7), no gene assigned.
- H2O + Alpha-D-Ribose 5-phosphate -> Phosphate + D-Ribose in the cytosol. Ribose 5-phosphate phosphatase, encoded by CDUR_RS12300.
- ATP + D-Ribose -> ADP + H+ + Alpha-D-Ribose 5-phosphate in the cytosol. Ribokinase (EC 2.7.1.15), encoded by WP_006064143.1.
- 2-Deoxy-D-ribose 1-phosphate <-> 2-Deoxy-D-ribose 5-phosphate in the cytosol. Phosphopentomutase 2 (deoxyribose) (EC 5.4.2.7), no gene assigned.
- 2-Deoxy-D-ribose 5-phosphate -> Acetaldehyde + Glyceraldehyde 3-phosphate in the cytosol. Deoxyribose-phosphate aldolase (EC 4.1.2.4), encoded by WP_006062788.1.
- Acetaldehyde + H2O + Nicotinamide adenine dinucleotide -> Acetate + 2 H+ + Nicotinamide adenine dinucleotide - reduced in the cytosol. Aldehyde dehydrogenase (acetaldehyde, NAD) (EC 1.2.1.5), encoded by WP_006062285.1.
- Acetaldehyde + H2O + Nicotinamide adenine dinucleotide phosphate -> Acetate + 2 H+ + Nicotinamide adenine dinucleotide phosphate - reduced in the cytosol. Aldehyde dehydrogenase (acetaldehyde, NADP) (EC 1.2.1.5), encoded by WP_006062285.1.
- L-Rhamnose <-> L-Rhamnulose in the cytosol. L-rhamnose isomerase (EC 5.3.1.14), encoded by WP_006063188.1.
- ATP + L-Rhamnulose -> ADP + H+ + L-Rhamnulose 1-phosphate in the cytosol. Rhamnulokinase (EC 2.7.1.5), encoded by WP_006063189.1.
- L-Rhamnulose 1-phosphate <-> Dihydroxyacetone phosphate + L-Lactaldehyde in the cytosol. Rhamnulose-1-phosphate aldolase (EC 4.1.2.19), encoded by WP_006063190.1.
- H2O + L-Lactaldehyde + Nicotinamide adenine dinucleotide -> 2 H+ + L-Lactate + Nicotinamide adenine dinucleotide - reduced in the cytosol. Lactaldehyde dehydrogenase (EC 1.2.1.22), encoded by WP_006062285.1 or WP_006062958.1.
- H2O + Sucrose -> D-Fructose + D-Glucose in the cytosol. Sucrose hydrolyzing enzyme (EC 3.2.1.48), encoded by WP_006061852.1 or WP_006061854.1.
- UDPglucose <-> UDPgalactose in the cytosol. UDPglucose 4-epimerase (EC 5.1.3.2), encoded by WP_006061947.1.

Genes: WP_006063664.1, WP_006062285.1, WP_006064071.1, WP_006063665.1, WP_006062788.1, CDUR_RS12300, WP_006061852.1, WP_006061854.1, WP_006063603.1, WP_006063775.1, nagB, WP_040358706.1, WP_006061978.1, WP_051033912.1, WP_006062998.1, WP_040358932.1, WP_006062439.1, WP_006062958.1, WP_006062088.1, WP_006062506.1, WP_006063625.1, mce, WP_006063360.1, scpA, WP_006063281.1, WP_006064078.1, WP_081598680.1, WP_006061602.1, WP_006063675.1, WP_006062197.1, WP_006063379.1, WP_081598679.1, WP_006062971.1, WP_006062154.1, WP_006062508.1, WP_040359142.1, WP_040359091.1, WP_006062336.1, WP_006064143.1, WP_006063188.1, WP_006063189.1, WP_006063190.1, WP_006062410.1, CDUR_RS11435, WP_006061947.1